One subsystem of AGORA 1.03 Butyricicoccus pullicaecorum 1.2, a genome-scale metabolic model of Butyricicoccus pullicaecorum 1.2: 8 reactions and 8 genes.

reaction | equation | compartment | EC | gene rule | PMID
2-Hydroxybutyrate:NAD+ Oxidoreductase | 2-Hydroxybutyrate + Nicotinamide adenine dinucleotide <=> 2-Oxobutanoate + proton + Nicotinamide adenine dinucleotide - reduced | cytosol | 1.1.1.27 | g.31101.CDS.934 or g.31101.CDS.1138 | -
2-Oxobutanoate formate lyase | 2-Oxobutanoate + Coenzyme A => Formate + Propanoyl-CoA | cytosol | 2.3.1, 2.3.1.54 | g.31101.CDS.3046 | -
Phosphate acetyltransferase | hydrogenphosphate + Propanoyl-CoA => Coenzyme A + Propanoyl phosphate | cytosol | 2.3.1.222, 2.3.1.8 | g.31101.CDS.604 | -
Propionate kinase | ADP + Propanoyl phosphate <=> ATP + propionate | cytosol | 2.7.2.15 | g.31101.CDS.924 | -
S 2 Methyl 3 oxopropanoyl CoA pyruvate carboxyltransferase | (S)-methylmalonyl-CoA(5-) + pyruvate <=> Oxaloacetate + Propanoyl-CoA | cytosol | - | g.31101.CDS.107 | -
Malonyl CoA pyruvate carboxytransferase | Malonyl-CoA + pyruvate <=> Acetyl-CoA + Oxaloacetate | cytosol | - | g.31101.CDS.107 | -
Acetoacetyl Coenzyme A:Acetate Coa-Transferase | acetoacetate + ATP + Coenzyme A => Acetoacetyl-CoA + AMP + Diphosphate | cytosol | 6.2.1.16 | g.31101.CDS.3075 and unknown gene | -
3-Oxopropanoate:NADP+ oxidoreductase (decarboxylating, CoA-acetylating) | Coenzyme A + 3-oxopropanoate + Nicotinamide adenine dinucleotide phosphate <=> proton + Malonyl-CoA + Nicotinamide adenine dinucleotide phosphate - reduced | cytosol | - | g.31101.CDS.477 | -

Genes: g.31101.CDS.934, g.31101.CDS.1138, g.31101.CDS.3075, g.31101.CDS.107, g.31101.CDS.477, g.31101.CDS.3046, g.31101.CDS.924, g.31101.CDS.604

Subsystem: Propanoate metabolism